Pathway: Cobalamin transport and metabolism - Amycolatopsis sp. BJA-103
KEGG pathway amyb04980
Organism: Amycolatopsis sp. BJA-103 (Prokaryotes > Bacteria > Actinomycetota > Amycolatopsis)
Derived from the reference map by orthology, which does not show that the pathway is active here.
Class: Organismal Systems > Digestive system

## Interactions and regulation (reference wiring, genes placed by orthology)
- Key: -> activation, -| inhibition, => induced expression, =| repressed expression, --- binding, -+- dissociation, ..> indirect effect, -/- lost interaction, ... state change.
- BKN51_26220 [MMAB] -> Cob(II)alamin (binding/association)
- Cobamide coenzyme -> BKN51_38660 [MUT]/BKN51_38665 [MUT]
- Cobamide coenzyme --- BKN51_38670 [MMAA]/BKN51_25240 [MMAA]
- BKN51_38670 [MMAA]/BKN51_25240 [MMAA] --- BKN51_38660 [MUT]/BKN51_38665 [MUT]

## Genes
- BKN51_26220: ATP:cob(I)alamin adenosyltransferase [K00798; EC 2.5.1.17]
- BKN51_38670: ATPase/protein kinase [K07588; EC 3.6.5.-]
- BKN51_25240: transporter [K07588; EC 3.6.5.-]
- BKN51_38660: methylmalonyl-CoA mutase [K01847; EC 5.4.99.2]
- BKN51_38665: methylmalonyl-CoA mutase [K01847; EC 5.4.99.2]
- BKN51_22855: methionine synthase [K00548; EC 2.1.1.13]
